Cysteine and methionine metabolism in Saccharomyces cerevisiae S288C
Subsystem of The Consensus Genome-Scale Metabolic Model of Yeast (hongzhonglu/digital_cell_course), a genome-scale metabolic model of Saccharomyces cerevisiae S288C. It holds 22 reactions and 24 genes.

1. 5'-methylthioadenosine phosphorylase, EC 2.4.2.28
   5'-S-methyl-5'-thioadenosine + phosphate => adenine + S-methyl-5-thio-alpha-D-ribose 1-phosphate  (cytoplasm)
   Genes: MEU1 [YLR017W]
   Evidence: PMID 14506228

2. 5-methylthioribose-1-phosphate isomerase
   S-methyl-5-thio-alpha-D-ribose 1-phosphate <=> S-methyl-5-thio-D-ribulose 1-phosphate  (cytoplasm)
   Genes: MRI1 [YPR118W]
   Evidence: PMID 14506228

3. 5-methylthio-5-deoxy-D-ribulose 1-phosphate dehydratase
   S-methyl-5-thio-D-ribulose 1-phosphate => 5-(methylsulfanyl)-2,3-dioxopentyl phosphate + H2O  (cytoplasm)
   Genes: MDE1 [YJR024C]
   Evidence: PMID 14506228
   Note: MetaNetX ID curated (PR #220)

4. 2,3-diketo-5-methylthio-1-phosphopentane degradation reaction, EC 1.13.11.54, 3.1.3.77
   5-(methylsulfanyl)-2,3-dioxopentyl phosphate + 3 H2O => 4-methylthio-2-oxobutanoate + formate + 6 H+ + phosphate  (cytoplasm)
   Genes: UTR4 [YEL038W] and ADI1 [YMR009W]
   Evidence: PMID 14506228

5. 2-keto-4-methylthiobutyrate transamination
   4-methylthio-2-oxobutanoate + L-glutamate => 2-oxoglutarate + L-methionine  (cytoplasm)
   Genes: BAT1 [YHR208W] or BAT2 [YJR148W] or ARO8 [YGL202W] or ARO9 [YHR137W]
   Evidence: PMID 14506228

6. 2-aminobutanoate:2-oxoglutarate aminotransferase, EC 2.6.1.42
   2-oxobutanoate + L-glutamate <=> 2-oxoglutarate + 2-aminobutanoate  (cytoplasm)
   Note: added after the Biolog update (PR #149); 2-aminobutanoate_N Source

7. methionine adenosyltransferase, EC 2.5.1.6
   ATP + H2O + L-methionine => diphosphate + phosphate + S-adenosyl-L-methionine  (cytoplasm)
   Genes: SAM2 [YDR502C] or SAM1 [YLR180W]
   Evidence: PMID 194884

8. homocysteine S-methyltransferase, EC 2.1.1.10
   L-homocysteine + S-adenosyl-L-methionine => H+ + L-methionine + S-adenosyl-L-homocysteine  (cytoplasm)
   Genes: MHT1 [YLL062C] or SAM4 [YPL273W]
   Evidence: PMID 11013242

9. L-methionine:thioredoxin-disulfide S-oxidoreductase, EC 1.8.4.11
   H2O + L-methionine + TRX1 disulphide <=> H+ + TRX1 + L-methionine (S)-S-oxide  (cytoplasm)
   Genes: MXR1 [YER042W]
   Note: added after new annotation (PR #142) | alternative MetaNetX ID MNXR139547 (PR #220) | model.S(601,3553) curated (PR #222)

10. N-Acyl-Aliphatic-L-Amino Acid Amidohydrolase, EC 3.5.1.14
   H2O + N(alpha)-acetyl-L-methionine <=> acetate + L-methionine  (cytoplasm)
   Note: added after the Biolog update (PR #149); N(alpha)-acetyl-L-methionine_S Source

11. adenosylhomocysteinase, EC 3.3.1.1
   H2O + S-adenosyl-L-homocysteine => adenosine + L-homocysteine  (cytoplasm)
   Genes: SAH1 [YER043C]
   Evidence: PMID 15556636

12. methionine synthase, EC 2.1.1.14
   5-methyltetrahydrofolate + L-homocysteine => L-methionine + THF  (cytoplasm)
   Genes: MET6 [YER091C]
   Evidence: PMID 16083849
   Note: model.S(601,584) curated (PR #222)

13. O4-succinyl-L-homoserine:hydrogen sulfide S-(3-amino-3-carboxypropyl)transferase; O-succinyl-L-homoserine succinate-lyase (adding hydrogen sulfide), EC 2.5.1.-, 2.5.1.48
   hydrogen sulfide + O-succinyl-L-homoserine <=> L-homocysteine + succinate  (cytoplasm)
   Genes: STR2 [YJR130C] or HSU1 [YLL058W] or YML082W
   Note: added after the Biolog update (PR #149); rhea:27826;L-methionine_N Source

14. O-succinylhomoserine lyase (L-cysteine), EC 4.4.1.1
   L-cysteine + O-succinyl-L-homoserine <=> H+ + L-cystathionine + succinate  (cytoplasm)
   Genes: HSU1 [YLL058W] or YML082W or CYS3 [YAL012W]
   Evidence: PMID 8511969

15. cystathionine g-lyase, EC 4.4.1.1
   H2O + L-cystathionine => 2-oxobutanoate + ammonium + L-cysteine  (cytoplasm)
   Genes: CYS3 [YAL012W]
   Evidence: PMID 1577698

16. Amino-Acid N-Acetyltransferase
   coenzyme A + H+ + N-acetyl-L-cysteine <=> acetyl-CoA + L-cysteine  (cytoplasm)
   Note: added after the Biolog update (PR #149); bigg:RE2223M;N-acetyl-L-cysteine_S Source

17. homoserine O-trans-acetylase, EC 2.3.1.31
   acetyl-CoA + L-homoserine => coenzyme A + O-acetyl-L-homoserine  (cytoplasm)
   Genes: MET2 [YNL277W]
   Evidence: PMID 16232856

18. O-acetylhomoserine (thiol)-lyase, EC 2.5.1.47, 2.5.1.49
   hydrogen sulfide + O-acetyl-L-homoserine => acetate + L-homocysteine  (cytoplasm)
   Genes: MET17 [YLR303W]
   Evidence: PMID 15042590
   Note: model.S(601,655) curated (PR #222)

19. O-Succinyl-L-homoserine succinate-lyase (deaminating; 2-oxobutanoate-forming), EC 2.5.1.48
   H2O + O-succinyl-L-homoserine => 2-oxobutanoate + ammonium + H+ + succinate  (cytoplasm)
   Genes: HSU1 [YLL058W] or YML082W
   Note: added after new annotation (PR #142) | rxnDirection curated (PR #227)

20. Iron sulfur cluster assembly protein 2, mitochondrial (Iron sulfur cluster scaffold protein 2)
   S-sulfanyl-[L-cysteine desulfurase] + [disordered-form [Fe-S] cluster scaffold protein] => S-sulfanyl-[cysteine desulfurase]-[disordered-form scaffold protein] complex  (mitochondrion)
   Genes: ISU2 [YOR226C] or ISU1 [YPL135W]
   Note: added after new annotation (PR #142)

21. 3-Sulfino-L-alanine 4-carboxy-lyase, EC 3.13.1.-
   H2O + 3-sulfino-L-alanine => H+ + L-alanine + sulphite  (cytoplasm)
   Note: added after the Biolog update (PR #149); rhea:28278;3-sulfino-L-alanine_S Source | model.S(601,3735) curated (PR #222)

22. L-cysteate bisulfite-lyase (deaminating), EC 4.4.1.25
   H2O + L-cysteate => ammonium + H+ + pyruvate + sulphite  (cytoplasm)
   Note: added after the Biolog update (PR #149); rhea:13441;L-cysteate_S Source | model.S(601,3772) curated (PR #222)

Genes: UTR4, ADI1, BAT1, BAT2, ARO8, ARO9, MEU1, MDE1, MRI1, SAH1, CYS3, MHT1, SAM4, MET2, SAM2, SAM1, MET6, MET17, HSU1, YML082W, MXR1, ISU2, ISU1, STR2